Cell wall biosynthesis in Clostridium botulinum A str ATCC 19397
Subsystem of AGORA2 Clostridium botulinum A str ATCC 19397, a genome-scale metabolic model of Clostridium botulinum A str ATCC 19397, version 2.01. It holds 68 reactions and 25 genes.

1. R07384 (CDPEAS)
   CMP + 2 proton + Plasmenylethanolamine <-> 1-Alkenyl-2-acylglycerol + CDP-ethanolamine(1-)  (cytosol)
   Genes: g.1488.peg.3500 or g.1488.peg.699

2. CDP-glycerol polyglycerophosphate glycerophosphotransferase (CDPGLYCGPT)
   N-Acetyl-beta-D-mannosaminyl-1,4-N-acetyl-D- glucosaminyldiphosphoundecaprenol + 45 CDPglycerol <-> 45 CMP + 45 proton + Prenol-45n teichoic acid  (cytosol)

3. D-alanine-polyphosphoribitol ligase (ALAPGPL)
   45 D-alanine + 45 ATP + Prenol-45n teichoic acid -> 45 AMP + 45 Water + 45 Diphosphate + Prenol-45n teichoic acid-alanine substituted  (cytosol)

4. Teichoic acid D-alanine substituted export (TECAAE)
   Peptidoglycan polymer (n-1 subunits) + Prenol-45n teichoic acid-alanine substituted <-> glycerol teichoic acid (n=45), linked, D-ala substituted + Undecaprenyl phosphate  (cytosol)

5. UDP-N-acetylglucosamine:undecaprenylphosphate N-acetylglucosamine -1-phosphate transferase (ACGAMT), EC 2.7.8.33
   UDP-N-acetyl-alpha-D-glucosamine(2-) + Undecaprenyl phosphate -> UMP + Undecaprenyl diphospho N-acetyl-glucosamine  (cytosol)
   Genes: g.1488.peg.783

6. Minor teichoic acid synthesis (n=30) (TECA4S)
   Water + 30 UDP-N-acetyl-D-galactosamine(2-) + 30 UDPglucose <-> minor teichoic acid (acetylgalactosamine glucose phosphate, n=30) + 30 UDP + 30 UMP  (cytosol)

7. phospho-N-acetylmuramoyl-pentapeptide-transferase (gamma-glutamate) (PAPPT2), EC 2.7.8.13
   UDP-N-acetylmuramoyl-L-alanyl-gamma-D-glutamyl-L-lysyl-D-alanyl-D-alanine + Undecaprenyl phosphate -> Undecaprenyl-diphospho-N-acetylmuramoyl-L-alanyl-gamma-D-glutamyl-L-lysyl-D-alanyl-D-alanine + UMP  (cytosol)
   Genes: g.1488.peg.699 or g.1488.peg.3500

8. UDP-N-acetylglucosamine-N-acetylmuramyl-(pentapeptide)pyrophosphoryl-undecaprenol N-acetylglucosamine transferase (UAGPT2), EC 2.4.1.227
   Undecaprenyl-diphospho-N-acetylmuramoyl-L-alanyl-gamma-D-glutamyl-L-lysyl-D-alanyl-D-alanine + UDP-N-acetyl-alpha-D-glucosamine(2-) -> proton + Undecaprenyl-diphospho-N-acetylmuramoyl-(N-acetylglucosamine)-L-alanyl-gamma-D-glutamyl-L-lysyl-D-alanyl-D-alanine + UDP  (cytosol)
   Genes: g.1488.peg.1589

9. phospho-N-acetylmuramoyl-pentapeptide-transferase (meso-2,6-diaminopimelate) (PAPPT3), EC 2.7.8.13
   Undecaprenyl phosphate + UDP-N-acetylmuramoyl-L-alanyl-D-glutamyl-meso-2,6-diaminopimeloyl-D-alanyl-D-alanine -> Undecaprenyl-diphospho-N-acetylmuramoyl-L-alanyl-D-glutamyl-meso-2,6-diaminopimeloyl-D-alanyl-D-alanine + UMP  (cytosol)
   Genes: g.1488.peg.699 or g.1488.peg.3500

10. UDP-N-acetylglucosamine-N-acetylmuramyl-(pentapeptide)pyrophosphoryl-undecaprenol N-acetylglucosamine transferase (UAGPT3), EC 2.4.1.227
   UDP-N-acetyl-alpha-D-glucosamine(2-) + Undecaprenyl-diphospho-N-acetylmuramoyl-L-alanyl-D-glutamyl-meso-2,6-diaminopimeloyl-D-alanyl-D-alanine -> proton + Undecaprenyl-diphospho-N-acetylmuramoyl-(N-acetylglucosamine)-L-ala-D-glu-meso-2,6-diaminopimeloyl-D-ala-D-ala + UDP  (cytosol)
   Genes: g.1488.peg.1589

11. Peptidoglycan subunit synthesis (PEPGLY)
   Peptidoglycan polymer (n-1 subunits) + proton + Undecaprenyl-diphospho-N-acetylmuramoyl-(N-acetylglucosamine)-L-ala-D-glu-meso-2,6-diaminopimeloyl-D-ala-D-ala -> Peptidoglycan polymer (n subunits) + Carbon dioxide + Undecaprenyl diphosphate  (cytosol)
   Genes: g.1488.peg.2222 or g.1488.peg.1701

12. undecaprenyl-diphosphatase (UDCPDP), EC 3.6.1.27
   Water + Undecaprenyl diphosphate -> proton + hydrogenphosphate + Undecaprenyl phosphate  (cytosol)
   Genes: g.1488.peg.2191 or g.1488.peg.2914

13. Teichoic acid glucose substituted export (TECAGE)
   Peptidoglycan polymer (n-1 subunits) + Prenol-45n teichoic acid-glucose substituted <-> glycerol teichoic acid (n=45), linked, glucose substituted + Undecaprenyl phosphate  (cytosol)

14. Teichoic acid unsubstituted export (TECAUE)
   Peptidoglycan polymer (n-1 subunits) + Prenol-45n teichoic acid <-> glycerol teichoic acid (n=45), linked, unsubstituted + Undecaprenyl phosphate  (cytosol)

15. Polyglycerol-phosphate alpha-glucosyltransferase (PGPGT)
   Prenol-45n teichoic acid + 45 UDPglucose <-> 45 proton + Prenol-45n teichoic acid-glucose substituted + 45 UDP  (cytosol)
   Genes: g.1488.peg.2880

16. Ethanolamine ammonia-lyase (ETHAAL), EC 4.3.1.7
   Ethanolamine -> Acetaldehyde + Ammonium  (cytosol)
   Genes: g.1488.peg.1804

17. Ethanolamine phosphorylase (ETHAP), EC 4.99.1.-
   Ethanolamine + hydrogenphosphate -> (2-Aminoethyl)phosphonate + Hydrogen peroxide  (cytosol)
   Genes: g.1488.peg.3180

18. glucosamine-1-phosphate N-acetyltransferase (G1PACT), EC 2.3.1.157
   Acetyl-CoA + D-Glucosamine 1-phosphate -> N-Acetyl-D-glucosamine 1-phosphate + Coenzyme A + proton  (cytosol)
   Genes: 441770.6.3478_5_4.peg

19. Hexadecanoyl(palmitoyl)-glycerol-3-phosphate O-acyltransferase (HDG3PACT)
   Glycerol 3-phosphate + fa6coa,Iso-C16:0 CoA Isohexadecanoyl-CoA <-> 1-hexadecanoyl-sn-glycerol 3-phosphate + Coenzyme A  (cytosol)
   Genes: (g.1488.peg.1963) and (g.1488.peg.1551)

20. isoheptadecanoyl-UDP-glucosyltransferase (monoglucosyl) (IHDUDPMG)
   1,2-Diisoheptadecanoyl-sn-glycerol + UDPglucose <-> proton + Monoglucosyl-1,2 diisoheptadecanoylglycerol + UDP  (cytosol)
   Genes: g.1488.peg.416

21. isoheptadecanoyl-UDP-glucosyltransferase (diglucosyl) (IHDUDPG)
   Monoglucosyl-1,2 diisoheptadecanoylglycerol + UDPglucose <-> Diglucosyl-1,2 diisoheptadecanoylglycerol + proton + UDP  (cytosol)
   Genes: g.1488.peg.416

22. isoheptadecanoyl-lipoteichoic acid synthesis (n=24), linked, unsubstituted (TECA1SI17), EC 2.7.8.12
   24 CDPglycerol + Diglucosyl-1,2 diisoheptadecanoylglycerol <-> 24 CMP + 24 proton + Isoheptadecanoyllipoteichoic acid (n=24), linked, unsubstituted  (cytosol)

23. Isoheptadecanoyl-lipoteichoic acid synthesis n=24 linked glucose substituted (TECA2SI17)
   Isoheptadecanoyllipoteichoic acid (n=24), linked, unsubstituted + 24 UDPglucose <-> 24 proton + Isoheptadecanoyllipoteichoic acid (n=24), linked, glucose substituted + 24 UDP  (cytosol)
   Genes: g.1488.peg.2880

24. Isoheptadecanoyl-lipoteichoic acid synthesis n=24 unlinked D-alanine substituted (TECA3SI17)
   24 D-alanine + 24 ATP + Isoheptadecanoyllipoteichoic acid (n=24), linked, unsubstituted -> 24 AMP + 24 Water + Isoheptadecanoyllipoteichoic acid (n=24), linked, D-alanine substituted + 24 Diphosphate  (cytosol)

25. isoheptadecanoyl-lipoteichoic acid synthesis (n=24), linked, N-acetylglucosamine substituted (TECA5SI17), EC 2.7.8.-
   Isoheptadecanoyllipoteichoic acid (n=24), linked, unsubstituted + 24 UDP-N-acetyl-alpha-D-glucosamine(2-) <-> 24 proton + Isoheptadecanoyllipoteichoic acid (n=24), linked, N-acetyl-D-glucosamine + 24 UDP  (cytosol)
   Genes: g.1488.peg.783

26. isopentadecanoyl-UDP-glucosyltransferase (monoglucosyl) (IPDUDPMG)
   1,2-Diisopentadecanoyl-sn-glycerol + UDPglucose <-> proton + Monoglucosyl-1,2 diisopentadecanoylglycerol + UDP  (cytosol)
   Genes: g.1488.peg.416

27. isopentadecanoyl-UDP-glucosyltransferase (diglucosyl) (IPDUDPG)
   Monoglucosyl-1,2 diisopentadecanoylglycerol + UDPglucose <-> Diglucosyl-1,2 diisopentadecanoylglycerol + proton + UDP  (cytosol)
   Genes: g.1488.peg.416

28. isotetradecanoyl-UDP-glucosyltransferase (monoglucosyl) (ITDUDPMG)
   1,2-Diisotetradecanoyl-sn-glycerol + UDPglucose <-> proton + Monoglucosyl-1,2 diisotetradecanoylglycerol + UDP  (cytosol)
   Genes: g.1488.peg.416

29. isotetradecanoyl-UDP-glucosyltransferase (diglucosyl) (ITDUDPG)
   Monoglucosyl-1,2 diisotetradecanoylglycerol + UDPglucose <-> Diglucosyl-1,2 diisotetradecanoylglycerol + proton + UDP  (cytosol)
   Genes: g.1488.peg.416

30. isohexadecanoyl-UDP-glucosyltransferase (monoglucosyl) (IXDUDPMG)
   1,2-Diisohexadecanoyl-sn-glycerol + UDPglucose <-> proton + Monoglucosyl-1,2 diisohexadecanoylglycerol + UDP  (cytosol)
   Genes: g.1488.peg.416

31. isohexadecanoyl-UDP-glucosyltransferase (diglucosyl) (IXDUDPG)
   Monoglucosyl-1,2 diisohexadecanoylglycerol + UDPglucose <-> Diglucosyl-1,2 diisohexadecanoylglycerol + proton + UDP  (cytosol)
   Genes: g.1488.peg.416

32. Myristoyl-UDP-glucosyltransferase monoglucosyl (MUDPMGT)
   1,2-Diacyl-sn-glycerol (ditetradecanoyl, n-C14:0) + UDPglucose <-> proton + Monoglucosyl-1,2 dimyristoylglycerol + UDP  (cytosol)
   Genes: g.1488.peg.416

33. Myristoyl-UDP-glucosyltransferase diglucosyl (MUDPDGT)
   Monoglucosyl-1,2 dimyristoylglycerol + UDPglucose <-> Diglucosyl-1,2 dimyristoylglycerol + proton + UDP  (cytosol)
   Genes: g.1488.peg.416

34. phosphoglucosamine mutase (PGAMT), EC 5.4.2.10
   D-Glucosamine 1-phosphate <-> D-Glucosamine 6-phosphate  (cytosol)
   Genes: 441770.6.3352_3.peg

35. Palmitoyl-UDP-glucosyltransferase monoglucosyl (PUDPMGT)
   1,2-Diacyl-sn-glycerol (dihexadecanoyl, n-C16:0) + UDPglucose <-> proton + Monoglucosyl-1,2 dipalmitoylglycerol + UDP  (cytosol)
   Genes: g.1488.peg.416

36. Palmitoyl-UDP-glucosyltransferase diglucosyl (PUDPDGT)
   Monoglucosyl-1,2 dipalmitoylglycerol + UDPglucose <-> Diglucosyl-1,2 dipalmitoylglycerol + proton + UDP  (cytosol)
   Genes: g.1488.peg.416

37. Stearoyl-glycerol-3-phosphate O-acyltransferase (SGAT)
   Glycerol 3-phosphate + Stearoyl-CoA (n-C18:0CoA) -> 1-octadecanoyl-sn-glycerol 3-phosphate + Coenzyme A  (cytosol)
   Genes: (g.1488.peg.1551) and (g.1488.peg.1963)

38. Stearoyl-UDP-glucosyltransferase monoglucosyl (SUDPMGT)
   1,2-Diacyl-sn-glycerol (dioctadecanoyl, n-C18:0) + UDPglucose -> proton + Monoglucosyl-1,2 distearoylglycerol + UDP  (cytosol)
   Genes: g.1488.peg.416

39. Stearoyl-UDP-glucosyltransferase diglucosyl (SUDPDGT)
   Monoglucosyl-1,2 distearoylglycerol + UDPglucose -> Diglucosyl-1,2 distearoylglycerol + proton + UDP  (cytosol)
   Genes: g.1488.peg.416

40. stearoyl-lipoteichoic acid synthesis (n=24), linked, unsubstituted (TECA1S180), EC 2.7.8.12
   24 CDPglycerol + Diglucosyl-1,2 distearoylglycerol <-> 24 CMP + 24 proton + Stearoyllipoteichoic acid (n=24), linked, unsubstituted  (cytosol)

41. Stearoyl-lipoteichoic acsd synthesis n=24 linked glucose substituted (TECA2S180)
   Stearoyllipoteichoic acid (n=24), linked, unsubstituted + 24 UDPglucose <-> 24 proton + Stearoyllipoteichoic acid (n=24), linked, glucose substituted + 24 UDP  (cytosol)
   Genes: g.1488.peg.2880

42. Stearoyl-lipoteichoic acid synthesis n=24 unlinked D-alanine substituted (TECA3S180)
   24 D-alanine + 24 ATP + Stearoyllipoteichoic acid (n=24), linked, unsubstituted -> 24 AMP + 24 Water + 24 Diphosphate + Stearoyllipoteichoic acid (n=24), linked, D-alanine substituted  (cytosol)

43. stearoyl-lipoteichoic acid synthesis (n=24), linked, N-acetylglucosamine substituted (TECA5S180), EC 2.7.8.-
   Stearoyllipoteichoic acid (n=24), linked, unsubstituted + 24 UDP-N-acetyl-alpha-D-glucosamine(2-) <-> 24 proton + Stearoyllipoteichoic acid (n=24), linked, N-acetyl-D-glucosamine + 24 UDP  (cytosol)
   Genes: g.1488.peg.783

44. Tetradecanoyl-CoA(myristoyl)-glycerol-3-phosphate O-acyltransferase (TDG3PACT)
   Glycerol 3-phosphate + Tetradecanoyl-CoA (n-C14:0CoA) <-> 1-tetradecanoyl-sn-glycerol 3-phosphate + Coenzyme A  (cytosol)
   Genes: (g.1488.peg.1551) and (g.1488.peg.1963)

45. DTDP-4-Dehydrorhamnose 3, 5-Epimerase (TDPDRE), EC 5.1.3.13
   dTDP-4-dehydro-6-deoxy-alpha-D-glucose(2-) -> dTDP-4-dehydro-6-deoxy-L-mannose(2-)  (cytosol)
   Genes: g.1488.peg.1448

46. anteisoheptadecanoyl-lipoteichoic acid synthesis (n=24), linked, unsubstituted (TECA1SAI17), EC 2.7.8.12
   24 CDPglycerol + Diglucosyl-1,2 dianteisoheptadecanoylglycerol <-> Anteisoheptadecanoyllipoteichoic acid (n=24), linked, unsubstituted + 24 CMP + 24 proton  (cytosol)

47. Anteisoheptadecanoyl-lipoteichoic acid synthesis n=24 linked glucose substituted (TECA2SAI17)
   Anteisoheptadecanoyllipoteichoic acid (n=24), linked, unsubstituted + 24 UDPglucose <-> Anteisoheptadecanoyllipoteichoic acid (n=24), linked, glucose substituted + 24 proton + 24 UDP  (cytosol)
   Genes: g.1488.peg.2880

48. Anteisoheptadecanoyl-lipoteichoic acid synthesis n=24 unlinked D-alanine substituted (TECA3SAI17)
   Anteisoheptadecanoyllipoteichoic acid (n=24), linked, unsubstituted + 24 D-alanine + 24 ATP -> Anteisoheptadecanoyllipoteichoic acid (n=24), linked, D-alanine substituted + 24 AMP + 24 Water + 24 Diphosphate  (cytosol)

49. anteisoheptadecanoyl-lipoteichoic acid synthesis (n=24), linked, N-acetylglucosamine substituted (TECA5SAI17), EC 2.7.8.-
   Anteisoheptadecanoyllipoteichoic acid (n=24), linked, unsubstituted + 24 UDP-N-acetyl-alpha-D-glucosamine(2-) <-> Anteisoheptadecanoyllipoteichoic acid (n=24), linked, N-acetyl-D-glucosamine + 24 proton + 24 UDP  (cytosol)
   Genes: g.1488.peg.783

50. Myristoyl-lipoteichoic acid synthesis n=24 linked glucose substituted (TECA2S140)
   Myristoyllipoteichoic acid (n=24), linked, unsubstituted + 24 UDPglucose <-> 24 proton + Myristoyllipoteichoic acid (n=24), linked, glucose substituted + 24 UDP  (cytosol)
   Genes: g.1488.peg.2880

51. Palmitoyl-lipoteichoic acid synthesis n=24 linked glucose substituted (TECA2S160)
   Palmitoyllipoteichoic acid (n=24), linked, unsubstituted + 24 UDPglucose <-> 24 proton + Palmitoyllipoteichoic acid (n=24), linked, glucose substituted + 24 UDP  (cytosol)
   Genes: g.1488.peg.2880

52. Anteisopentadecanoyl-lipoteichoic acid synthesis n=24 linked glucose substituted (TECA2SAI15)
   Anteisopentadecanoyllipoteichoic acid (n=24), linked, unsubstituted + 24 UDPglucose <-> Anteisopentadecanoyllipoteichoic acid (n=24), linked, glucose substituted + 24 proton + 24 UDP  (cytosol)
   Genes: g.1488.peg.2880

53. Isotetradecanoyl-lipoteichoic acid synthesis n=24 linked glucose substituted (TECA2SI14)
   Isotetradecanoyllipoteichoic acid (n=24), linked, unsubstituted + 24 UDPglucose <-> 24 proton + Isotetradecanoyllipoteichoic acid (n=24), linked, glucose substituted + 24 UDP  (cytosol)
   Genes: g.1488.peg.2880

54. Isopentadecanoyl-lipoteichoic acid synthesis n=24 linked glucose substituted (TECA2SI15)
   Isopentadecanoyllipoteichoic acid (n=24), linked, unsubstituted + 24 UDPglucose <-> 24 proton + Isopentadecanoyllipoteichoic acid (n=24), linked, glucose substituted + 24 UDP  (cytosol)
   Genes: g.1488.peg.2880

55. Isohexadecanoyl-lipoteichoic acid synthesis n=24 linked glucose substituted (TECA2SI16)
   Isohexadecanoyllipoteichoic acid (n=24), linked, unsubstituted + 24 UDPglucose <-> 24 proton + Isohexadecanoyllipoteichoic acid (n=24), linked, glucose substituted + 24 UDP  (cytosol)
   Genes: g.1488.peg.2880

56. myristoyl-lipoteichoic acid synthesis (n=24), linked, N-acetylglucosamine substituted (TECA5S140), EC 2.7.8.-
   Myristoyllipoteichoic acid (n=24), linked, unsubstituted + 24 UDP-N-acetyl-alpha-D-glucosamine(2-) <-> 24 proton + Myristoyllipoteichoic acid (n=24), linked, N-acetyl-D-glucosamine + 24 UDP  (cytosol)
   Genes: g.1488.peg.783

57. palmitoyl-lipoteichoic acid synthesis (n=24), linked, N-acetylglucosamine substituted (TECA5S160), EC 2.7.8.-
   Palmitoyllipoteichoic acid (n=24), linked, unsubstituted + 24 UDP-N-acetyl-alpha-D-glucosamine(2-) <-> 24 proton + Palmitoyllipoteichoic acid (n=24), linked, N-acetyl-D-glucosamine + 24 UDP  (cytosol)
   Genes: g.1488.peg.783

58. anteisopentadecanoyl-lipoteichoic acid synthesis (n=24), linked, N-acetylglucosamine substituted (TECA5SAI15), EC 2.7.8.-
   Anteisopentadecanoyllipoteichoic acid (n=24), linked, unsubstituted + 24 UDP-N-acetyl-alpha-D-glucosamine(2-) <-> Anteisopentadecanoyllipoteichoic acid (n=24), linked, N-acetyl-D-glucosamine + 24 proton + 24 UDP  (cytosol)
   Genes: g.1488.peg.783

59. isotetradecanoyl-lipoteichoic acid synthesis (n=24), linked, N-acetylglucosamine substituted (TECA5SI14), EC 2.7.8.-
   Isotetradecanoyllipoteichoic acid (n=24), linked, unsubstituted + 24 UDP-N-acetyl-alpha-D-glucosamine(2-) <-> 24 proton + Isotetradecanoyllipoteichoic acid (n=24), linked, N-acetyl-D-glucosamine + 24 UDP  (cytosol)
   Genes: g.1488.peg.783

60. isopentadecanoyl-lipoteichoic acid synthesis (n=24), linked, N-acetylglucosamine substituted (TECA5SI15), EC 2.7.8.-
   Isopentadecanoyllipoteichoic acid (n=24), linked, unsubstituted + 24 UDP-N-acetyl-alpha-D-glucosamine(2-) <-> 24 proton + Isopentadecanoyllipoteichoic acid (n=24), linked, N-acetyl-D-glucosamine + 24 UDP  (cytosol)
   Genes: g.1488.peg.783

61. isohexadecanoyl-lipoteichoic acid synthesis (n=24), linked, N-acetylglucosamine substituted (TECA5SI16), EC 2.7.8.-
   Isohexadecanoyllipoteichoic acid (n=24), linked, unsubstituted + 24 UDP-N-acetyl-alpha-D-glucosamine(2-) <-> 24 proton + Isohexadecanoyllipoteichoic acid (n=24), linked, N-acetyl-D-glucosamine + 24 UDP  (cytosol)
   Genes: g.1488.peg.783

62. UDP-N-acetylenolpyruvoylglucosamine reductase (UAPGR), EC 1.1.1.158
   proton + Nicotinamide adenine dinucleotide phosphate - reduced + UDP-N-acetyl-3-O-(1-carboxyvinyl)-D-glucosamine -> Nicotinamide adenine dinucleotide phosphate + UDP-N-acetylmuramate  (cytosol)
   Genes: g.1488.peg.2736

63. UDP-N-acetylmuramoyl-L-alanine synthetase (UAMAS), EC 6.3.2.8
   L-alanine + ATP + UDP-N-acetylmuramate -> ADP + proton + hydrogenphosphate + UDP-N-acetylmuramoyl-L-alanine  (cytosol)
   Genes: g.1488.peg.2854 or g.1488.peg.2296

64. UDP-N-acetylmuramoyl-L-alanyl-D-glutamate synthetase (UAMAGS), EC 6.3.2.9
   ATP + D-Glutamate + UDP-N-acetylmuramoyl-L-alanine -> ADP + proton + hydrogenphosphate + UDP-N-acetylmuramoyl-L-alanyl-D-glutamate  (cytosol)
   Genes: g.1488.peg.2661

65. UDP-N-acetylmuramoyl-L-alanyl-D-glutamyl-meso-2,6-diaminopimelate synthetase (UAAGDS), EC 6.3.2.13
   meso-2,6-Diaminoheptanedioate + ATP + UDP-N-acetylmuramoyl-L-alanyl-D-glutamate -> ADP + proton + hydrogenphosphate + UDP-N-acetylmuramoyl-L-alanyl-D-gamma-glutamyl-meso-2,6-diaminopimelate  (cytosol)
   Genes: g.1488.peg.493

66. UDP-N-acetylmuramoyl-L-alanyl-D-glutamyl-meso-2,6-diaminopimeloyl-D-alanyl-D-alanine synthetase (UGMDDS), EC 6.3.2.15
   D-Alanyl-D-alanine + ATP + UDP-N-acetylmuramoyl-L-alanyl-D-gamma-glutamyl-meso-2,6-diaminopimelate -> ADP + proton + hydrogenphosphate + UDP-N-acetylmuramoyl-L-alanyl-D-glutamyl-meso-2,6-diaminopimeloyl-D-alanyl-D-alanine  (cytosol)

67. Undecaprenyl diphosphate synthase (UDCPDPS), EC 2.5.1.31
   Farnesyl diphosphate + 8 Isopentenyl diphosphate -> 8 Diphosphate + Undecaprenyl diphosphate  (cytosol)
   Genes: g.1488.peg.860 or g.1488.peg.1261

68. URFGTT, EC 2.1.1.-
   2-Octaprenyl-6-methoxy-1,4-benzoquinone + S-Adenosyl-L-methionine -> 2-Octaprenyl-3-methyl-6-methoxy-1,4-benzoquinone + S-Adenosyl-L-homocysteine + proton  (cytosol)
   Genes: 441770.6.738_13.peg